iJL197 (jclachance/iJL208): Pyruvate Metabolism
Organism: an organism or community that the file does not name
3 reactions and 3 genes.

1. acetate kinase (ACKr), EC 2.7.2.1, 2.7.2.15
   Acetate + ATP ⇌ Acetyl phosphate + ADP  (cytosol)
   Genes: ackA

2. phosphotransacetylase (PTAr), EC 2.3.1.8
   Acetyl-CoA + Phosphate ⇌ Acetyl phosphate + Coenzyme A  (cytosol)
   Genes: Mfl043

3. L-lactate dehydrogenase (LDH_L), EC 1.1.1.27
   L-Lactate + Nicotinamide adenine dinucleotide ⇌ H+ + Nicotinamide adenine dinucleotide - reduced + Pyruvate  (cytosol)
   Genes: ldh

Genes: ackA, ldh, Mfl043